One subsystem of LF82 (PaulineGHG/aucomana), a genome-scale metabolic model of an organism or community that the file does not name: 3 reactions and 2 genes.

1. RXN-15129
   L-cysteine => hydrogen sulfide + 2-aminoprop-2-enoate  (cytosol)
   Genes: (LF82_2274) or (LF82_1268)

2. RXN-15124
   2-aminoprop-2-enoate => 2-iminopropanoate  (cytosol)

3. RXN-15127
   H2O + 2-iminopropanoate => pyruvate + ammonium  (cytosol)

Genes: LF82_2274, LF82_1268

Subsystem: L-cysteine degradation II